Thiamine metabolism in Lactiplantibacillus plantarum
Subsystem of Lactobacillus plantarum strain CAUH2 (Tjmoutinho/Lactobacillus), a genome-scale metabolic model of Lactiplantibacillus plantarum. It holds 8 reactions and 7 genes.
The model file names no subsystems; reactions are grouped by the subsystem or pathway that their identifiers have in BiGG, VMH, KEGG or MetaCyc, so a group may be only a fragment of its pathway.

reaction | equation | compartment | EC | gene rule | PMID
ATP:thiamine diphosphotransferase | ATP + Thiamin ⇌ AMP + TPP + H+ | cytosol | 2.7.6.2 | 1590_._195_._peg_._1411 | -
ATP:thiamin-phosphate phosphotransferase | ATP + H+ + Thiamine phosphate ⇌ ADP + TPP | cytosol | 2.7.4.16 | 1590_._195_._peg_._1511 | -
Thiamin hydrolase | H2O + Thiamin → H+ + Toxopyrimidine + 4-Methyl-5--2-hydroxyethyl-thiazole | cytosol | 3.5.99.2 | 1590_._195_._peg_._198 | -
ATP:4-amino-5-hydroxymethyl-2-methylpyrimidine 5-phosphotransferase | ATP + Toxopyrimidine ⇌ ADP + H+ + 4-Amino-5-phosphomethyl-2-methylpyrimidine | cytosol | 2.7.1.49 | 1590_._195_._peg_._96 | -
ATP:4-amino-2-methyl-5-phosphomethylpyrimidine phosphotransferase | ATP + H+ + 4-Amino-5-phosphomethyl-2-methylpyrimidine ⇌ ADP + 4-Amino-2-methyl-5-diphosphomethylpyrimidine | cytosol | 2.7.4.7 | 1590_._195_._peg_._96 | -
2-methyl-4-amino-5-hydroxymethylpyrimidine-diphosphate:4-methyl-5-(2-phosphoethyl)-thiazole 2-methyl-4-aminopyridine-5-methenyltransferase | 4-Methyl-5--2-phosphoethyl-thiazole + 4-Amino-2-methyl-5-diphosphomethylpyrimidine ⇌ PPi + Thiamine phosphate | cytosol | 2.5.1.3 | 1590_._195_._peg_._97 | -
ATP:4-methyl-5-(2-hydroxyethyl)-thiazole 2-phosphotransferase | ATP + 4-Methyl-5--2-hydroxyethyl-thiazole ⇌ ADP + H+ + 4-Methyl-5--2-phosphoethyl-thiazole | cytosol | 2.7.1.50 | 1590_._195_._peg_._95 | -
1-Deoxy-D-xylulose-5-phosphate pyruvate-lyase (carboxylating) | Pyruvate + H+ + Glyceraldehyde3-phosphate → CO2 + 1-deoxy-D-xylulose5-phosphate | cytosol | 2.2.1.7 | 1590_._195_._peg_._2252 | -

Genes: 1590_._195_._peg_._97, 1590_._195_._peg_._96, 1590_._195_._peg_._1411, 1590_._195_._peg_._198, 1590_._195_._peg_._2252, 1590_._195_._peg_._95, 1590_._195_._peg_._1511